A KEGG organism pathway
Organism: Yersinia pestis D106004 (Prokaryotes > Bacteria > Enterobacteria > Yersinia)
The steps and any description are KEGG's general ones. This genome's genes are matched to them by orthology.

## Interactions and regulation (reference wiring, genes placed by orthology)
  Key: -> activation, -| inhibition, => induced expression, =| repressed expression, --- binding, -+- dissociation, ..> indirect effect, -/- lost interaction, ... state change.
  yopQ -| the complex of yopB + yopD (indirect effect)

## Genes
  YPD4_3472: hypothetical protein [K13735]
  YPD4_1588: invasin [K13735]
  YPD4_pCD0058: hypothetical protein [K12341]
  ypkA (YPD4_pCD0052): secreted protein kinase [K23472; EC 2.7.11.1]
  yopT (YPD4_pCD0011): Yop targeted effector [K08599; EC 3.4.22.-]
  yopE (YPD4_pCD0003): putative outer membrane virulence protein [K23473]
  yopH (YPD4_pCD0049): putative secreted protein-tyrosine phosphatase [K23474; EC 3.1.3.48]
  yopB (YPD4_pCD0018): secreted effector protein [K23475]
  yopD (YPD4_pCD0017): secreted effector protein [K23476]
  yopQ (YPD4_pCD0010): Yop targeting protein [K23477]
  yopM (YPD4_pCD0015): secreted effector protein [K23478]
  yopJ (YPD4_pCD0051): targeted effector protein [K08598]

The pathway described above: Yersinia infection - Yersinia pestis D106004
KEGG pathway ypd05135
Class: Human Diseases > Infectious disease: bacterial
